Pseudomonas_SEED_model (SystemsBioinformatics/pub-data): Thiamine metabolism
Organism: Pseudomonas putida KT2440
6 reactions and 5 genes.
The model file names no subsystems; reactions are grouped by the subsystem or pathway that their identifiers have in BiGG, VMH, KEGG or MetaCyc, so a group may be only a fragment of its pathway.

1. ATP 4 amino 5 hydroxymethyl 2 methylpyrimidine 5 phosphotransferase, EC 2.7.1.49
   ATP + Toxopyrimidine ⇌ H+ + ADP + 4-Amino-5-phosphomethyl-2-methylpyrimidine  (cytosol_0)
   Genes: PP_4782
   Note: PROTEIN_ASSOCIATION:PP_4782

2. ATP 4 amino 2 methyl 5 phosphomethylpyrimidine phosphotransferase, EC 2.7.4.7
   H+ + ATP + 4-Amino-5-phosphomethyl-2-methylpyrimidine ⇌ ADP + 4-Amino-2-methyl-5-diphosphomethylpyrimidine  (cytosol_0)
   Genes: PP_4782
   Note: PROTEIN_ASSOCIATION:PP_4782

3. 2 methyl 4 amino 5 hydroxymethylpyrimidine diphosphate 4 methyl 5 2 phosphoethyl thiazole 2 methyl 4 aminopyridine 5 methenyltransferase, EC 2.5.1.3
   4-Methyl-5--2-phosphoethyl-thiazole + 4-Amino-2-methyl-5-diphosphomethylpyrimidine ⇌ PPi + Thiamine phosphate  (cytosol_0)
   Genes: PP_4783
   Note: PROTEIN_ASSOCIATION:PP_4783

4. ATP thiamin phosphate phosphotransferase, EC 2.7.4.16
   H+ + ATP + Thiamine phosphate ⇌ ADP + TPP  (cytosol_0)
   Genes: PP_0519
   Note: PROTEIN_ASSOCIATION:PP_0519

5. glycine oxidase, EC 1.4.3.19
   Glycine → 3 H+ + Iminoglycine  (cytosol_0)
   Genes: PP_0612
   Note: PROTEIN_ASSOCIATION:PP_0612

6. 1 Deoxy D xylulose 5 phosphate pyruvate lyase carboxylating, EC 2.2.1.7
   H+ + Pyruvate + Glyceraldehyde3-phosphate → CO2 + 1-deoxy-D-xylulose5-phosphate  (cytosol_0)
   Genes: PP_0527
   Note: PROTEIN_ASSOCIATION:PP_0527

Genes: PP_4783, PP_4782, PP_0612, PP_0527, PP_0519